One subsystem of KBase model GCF_000203835.1, a genome-scale metabolic model of Streptomyces coelicolor A3(2): 7 reactions and 6 genes.
The model file names no subsystems; reactions are grouped by the subsystem or pathway that their identifiers have in BiGG, VMH, KEGG or MetaCyc, so a group may be only a fragment of its pathway.

1. Undecaprenyl-diphosphate phosphohydrolase, EC 3.6.1.27
   H2O + Bactoprenyl diphosphate → Phosphate + 2 H+ + Undecaprenylphosphate  (cytosol)
   Genes: SCO1326 and SCO7047

2. UDPMurAc(oyl-L-Ala-D-gamma-Glu-L-Lys-D-Ala-D-Ala):undecaprenyl-phosphate phospho-N-acetylmuramoyl-pentapeptide-transferase, EC 2.7.8.13
   Undecaprenylphosphate + UDPMurAc(oyl-L-Ala-D-gamma-Glu-L-Lys-D-Ala-D-Ala) ⇌ UMP + MurAc(oyl-L-Ala-D-gamma-Glu-L-Lys-D-Ala-D-Ala)-diphospho- undecaprenol  (cytosol)
   Genes: SCO2087

3. UDP-N-acetylmuramoyl-L-alanyl-gamma-D-glutamyl-meso-2,6-diaminopimeloyl-D-alanyl-D-alanine:undecaprenyl-phosphate phospho-N-acetylmuramoyl-pentapeptide-transferase, EC 2.7.8.13
   Undecaprenylphosphate + UDP-N-acetylmuramoyl-L-alanyl-D-glutamyl-6-carboxy-L-lysyl-D-alanyl- D-alanine ⇌ UMP + Undecaprenyl-diphospho-N-acetylmuramoyl-L-alanyl-D-glutamyl-meso-2-6-diaminopimeloyl-D-alanyl-D-alanine  (cytosol)
   Genes: SCO2087

4. UDP-N-acetyl-D-glucosamine:undecaprenyl-diphospho-N-acetylmuramoyl-L-alanyl-gamma-D-glutamyl-meso-2,6-diaminopimeloyl-D-alanyl-D-alanine 4-beta-N-acetylglucosaminlytransferase, EC 2.4.1.227
   UDP-N-acetylglucosamine + Undecaprenyl-diphospho-N-acetylmuramoyl-L-alanyl-D-glutamyl-meso-2-6-diaminopimeloyl-D-alanyl-D-alanine ⇌ UDP + Undecaprenyl-diphospho-N-acetylmuramoyl--N-acetylglucosamine-L-ala-D-glu-meso-2-6-diaminopimeloyl-D-ala-D-ala  (cytosol)
   Genes: SCO2084

5. Undecaprenyl-diphospho-N-acetylmuramoyl-(N-acetylglucosamine)-, EC 6.3.1.2
   ATP + NH3 + Undecaprenyl-diphospho-N-acetylmuramoyl--N-acetylglucosamine-L-ala-D-glu-meso-2-6-diaminopimeloyl-D-ala-D-ala → ADP + Phosphate + H+ + Undecaprenyl-diphospho-N-acetylmuramoyl-(N-acetylglucosamine)-L-alanyl-D-glutaminyl-meso-2,6-diaminopimeloyl-D-alanyl-D-alanine  (cytosol)
   Genes: SCO2241 and SCO2198

6. UDP-N-acetyl-D-glucosamine:N-acetyl-alpha-D-muramyl(oyl-L-Ala-gamma-D-Glu-L-Lys-D-Ala-D-Ala)-diphosphoundecaprenol 4-beta-N-acetylglucosaminlytransferase, EC 2.4.1.227
   UDP-N-acetylglucosamine + MurAc(oyl-L-Ala-D-gamma-Glu-L-Lys-D-Ala-D-Ala)-diphospho- undecaprenol ⇌ UDP + Undecaprenyl-diphospho-N-acetylmuramoyl-(N-acetylglucosamine)-L-alanyl-gamma-D-glutamyl-L-lysyl-D-alanyl-D-alanine  (cytosol)
   Genes: SCO2084

7. Undecaprenyl-diphospho-N-acetylmuramoyl-(N-acetylglucosamine)-L-alanyl-gamma-D-glutamyl-L-lysyl-D-alanyl-D-alanine:ammonia ligase (ADP-forming), EC 6.3.5.-
   ATP + NH3 + Undecaprenyl-diphospho-N-acetylmuramoyl-(N-acetylglucosamine)-L-alanyl-gamma-D-glutamyl-L-lysyl-D-alanyl-D-alanine → ADP + Phosphate + H+ + Undecaprenyl-diphospho-N-acetylmuramoyl-(N-acetylglucosamine)-L-alanyl-D-isoglutaminyl-L-lysyl-D-alanyl-D-alanine  (cytosol)
   Genes: SCO2241 and SCO2198

Genes: SCO2084, SCO2087, SCO2241, SCO2198, SCO1326, SCO7047

Subsystem: Peptidoglycan biosynthesis